One subsystem of EMBL GEMs Campylobacter jejuni isolate W1, a genome-scale metabolic model of Campylobacter jejuni isolate W1: 7 reactions and 5 genes.
The model file names no subsystems; reactions are grouped by the subsystem or pathway that their identifiers have in BiGG, VMH, KEGG or MetaCyc, so a group may be only a fragment of its pathway.

1. Alanine racemase, EC 5.1.1.1
   L-Alanine <=> D-Alanine  (cytosol)
   Genes: WP_087724730.1

2. L-alanine transaminase, EC 2.6.1.2
   2-Oxoglutarate + L-Alanine <=> L-Glutamate + Pyruvate  (cytosol)
   Genes: WP_087725020.1

3. Aspartate transaminase, EC 2.6.1.1
   2-Oxoglutarate + L-Aspartate <=> L-Glutamate + Oxaloacetate  (cytosol)
   Genes: WP_087724495.1

4. L-asparaginase, EC 3.5.1.38
   L-Asparagine + H2O => L-Aspartate + Ammonium  (periplasm)
   Genes: WP_087724043.1

5. L-asparaginase, EC 3.5.1.38
   L-Asparagine + H2O => L-Aspartate + Ammonium  (cytosol)
   Genes: WP_087724043.1

6. Asparagine synthetase, EC 6.3.1.1
   L-Aspartate + ATP + Ammonium => AMP + L-Asparagine + H+ + Diphosphate  (cytosol)
   Genes: WP_087724043.1

7. L-aspartase, EC 4.3.1.1
   L-Aspartate => Fumarate + Ammonium  (cytosol)
   Genes: WP_087725488.1

Genes: WP_087724730.1, WP_087725020.1, WP_087724043.1, WP_087725488.1, WP_087724495.1

Subsystem: Alanine and Aspartate Metabolism